Path2Models BMID000000142772: genome-scale metabolic model of Pseudomonas stutzeri RCH2
Generated automatically from KEGG and MetaCyc with the SuBliMinaL Toolbox for the Path2Models project (PMID 24180668). The file also holds 1074 placeholder transport steps without genes, one for each metabolite, which are not listed.

The model has 1077 reactions, 2091 metabolites and 723 genes. Metabolites by compartment: intracellular 1030, extracellular 1028, biomass 33.
The model assigns no subsystems; reactions are grouped by the KEGG pathway of their KEGG reaction, so a group may be only a fragment of its pathway. Arrows are two-way because the pipeline did not curate directions.

Subsystems (reactions, genes):
- Purine metabolism: 87, 76
- Arginine and proline metabolism: 52, 50
- Pyrimidine metabolism: 46, 42
- Fatty acid biosynthesis: 42, 19
- Glycolysis / Gluconeogenesis: 38, 46
- Pyruvate metabolism: 35, 53
- Fatty acid degradation: 30, 22
- Phenylalanine, tyrosine and tryptophan biosynthesis: 30, 23
- Porphyrin and chlorophyll metabolism: 30, 28
- Glycine, serine and threonine metabolism: 29, 32
- Carbon fixation pathways in prokaryotes: 28, 66
- Alanine, aspartate and glutamate metabolism: 27, 27
- Nitrogen metabolism: 27, 34
- Cysteine and methionine metabolism: 27, 25
- Folate biosynthesis: 27, 21
- Ubiquinone and other terpenoid-quinone biosynthesis: 26, 18
- Methane metabolism: 25, 43
- Pentose phosphate pathway: 25, 28
- Citrate cycle (TCA cycle): 25, 34
- Valine, leucine and isoleucine degradation: 25, 35
- One carbon pool by folate: 25, 15
- Amino sugar and nucleotide sugar metabolism: 24, 21
- Valine, leucine and isoleucine biosynthesis: 24, 13
- Aminoacyl-tRNA biosynthesis: 24, 27
- Starch and sucrose metabolism: 23, 28
- Glyoxylate and dicarboxylate metabolism: 23, 42
- Carotenoid biosynthesis: 22, 4
- Reactions with no subsystem: 20, 48
- Fatty acid elongation: 20, 15
- Glycerophospholipid metabolism: 19, 20
- Propanoate metabolism: 18, 23
- Pantothenate and CoA biosynthesis: 18, 16
- Lipopolysaccharide biosynthesis: 18, 15
- Carbon fixation in photosynthetic organisms: 17, 15
- Terpenoid backbone biosynthesis: 17, 16
- Biotin metabolism: 17, 17
- Glutathione metabolism: 16, 23
- Nicotinate and nicotinamide metabolism: 16, 13
- Butanoate metabolism: 15, 32
- Lysine biosynthesis: 15, 16
- Benzoate degradation: 14, 21
- Peptidoglycan biosynthesis: 14, 11
- Fructose and mannose metabolism: 12, 9
- Sulfur metabolism: 12, 11
- Phenylalanine metabolism: 12, 18
- Riboflavin metabolism: 12, 8
- Histidine metabolism: 11, 15
- Fluorobenzoate degradation: 11, 6
- Vitamin B6 metabolism: 11, 8
- Galactose metabolism: 10, 10
- Biosynthesis of unsaturated fatty acids: 10, 16
- Lysine degradation: 10, 19
- Cyanoamino acid metabolism: 10, 7
- beta-Alanine metabolism: 10, 14
- Thiamine metabolism: 10, 8
- Tryptophan metabolism: 9, 19
- Ascorbate and aldarate metabolism: 8, 9
- Xylene degradation: 8, 4
- Inositol phosphate metabolism: 7, 6
- Tyrosine metabolism: 7, 12
- D-Glutamine and D-glutamate metabolism: 7, 12
- Selenocompound metabolism: 7, 9
- Streptomycin biosynthesis: 7, 12
- Glycerolipid metabolism: 7, 11
- Chloroalkane and chloroalkene degradation: 7, 10
- Phosphonate and phosphinate metabolism: 6, 9
- Taurine and hypotaurine metabolism: 5, 9
- C5-Branched dibasic acid metabolism: 5, 7
- Chlorocyclohexane and chlorobenzene degradation: 5, 2
- Synthesis and degradation of ketone bodies: 4, 9
- Polyketide sugar unit biosynthesis: 4, 6
- Toluene degradation: 4, 4
- Lipoic acid metabolism: 4, 2
- Phenylpropanoid biosynthesis: 4, 2
- Pentose and glucuronate interconversions: 3, 5
- Aminobenzoate degradation: 3, 6
- Atrazine degradation: 3, 4
- Glucosinolate biosynthesis: 3, 3
- Geraniol degradation: 3, 6
- Styrene degradation: 3, 4
- Caprolactam degradation: 3, 6
- Butirosin and neomycin biosynthesis: 3, 3
- Arachidonic acid metabolism: 3, 5
- Nitrotoluene degradation: 3, 2
- Limonene and pinene degradation: 3, 7
- Isoquinoline alkaloid biosynthesis: 2, 4
- Tropane, piperidine and pyridine alkaloid biosynthesis: 2, 4
- D-Alanine metabolism: 2, 2
- Naphthalene degradation: 2, 4
- Primary bile acid biosynthesis: 2, 1
- Retinol metabolism: 2, 3
- Novobiocin biosynthesis: 1, 4
- Benzoxazinoid biosynthesis: 1, 1
- Biosynthesis of vancomycin group antibiotics: 1, 1
- Tetracycline biosynthesis: 1, 4
- Aflatoxin biosynthesis: 1, 4
- Biosynthesis of type II polyketide products: 1, 1
- Zeatin biosynthesis: 1, 1
- Biosynthesis of ansamycins: 1, 1

Biomass reaction BIOMASS_REACTION: glycine + L-tyrosine zwitterion + L-aspartate(1-) + L-lysinium(1+) + L-threonine zwitterion + L-isoleucine zwitterion + L-leucine zwitterion + L-valine zwitterion + L-argininium(1+) + L-asparagine zwitterion + glutamate(1-) + L-glutamine zwitterion + L-proline + L-histidine zwitterion + L-alanine zwitterion + L-serine + L-cysteine zwitterion + L-methionine zwitterion + L-phenylalanine + L-tryptophan zwitterion + AMP + GMP(3-) + CMP + UMP(2-) + dAMP + dGMP(2-) + dCMP(2-) + dTMP + glycogen + ATP => ADP + phosphate + biomass